AGORA2 Streptococcus agalactiae BSU450: Starch and sucrose metabolism
Organism: Streptococcus agalactiae BSU450
18 reactions and 11 genes.

reaction | equation | compartment | EC | gene rule | PMID
FFSD: beta-fructofuranosidase | H2O + Sucrose 6-phosphate → D-Fructose + D-Glucose 6-phosphate | cytosol | 3.2.1.26 | - | -
GLCS1: glycogen synthase (ADPGlc) | ADP alpha-D-glucoside(2-) → ADP + Glycogen + H+ | cytosol | 2.4.1.21 | SAG0094_RS113545 | -
GLCP: glycogen phosphorylase | Glycogen + phosphate → D-Glucose 1-phosphate | cytosol | - | glgP [WP_000197731.1] or SAG0094_RS111875 | -
G16BPSi: 3 phospho D glyceroyl phosphate alpha D glucose 1 phosphate 6 phosphotransferase | 3-Phospho-D-glyceroyl phosphate + D-Glucose 1-phosphate → 3-Phospho-D-glycerate + Alpha-D-Glucose 1,6-bisphosphate | cytosol | - | WP_000820833.1 or SAG0094_RS113265 | -
G1PPTi: D Glucose 1 phosphate D glucose 1 phosphate 6 phosphotransferase irreversible | 2 D-Glucose 1-phosphate + H+ → Alpha-D-Glucose 1,6-bisphosphate + D-glucose | cytosol | - | WP_001062640.1 | -
S1FBFRCTSLT: Sucrose:sucrose 1F-beta-D-fructosyltransferase | 2 Sucrose ⇌ 1F-beta-D-Fructosylsucrose + D-glucose | cytosol | - | SAG0094_RS115665 or QOR44_RS01680 [WP_000276183.1] | -
MLTP1: Maltodextrin phosphorylase (maltopentaose) | maltopentaose + phosphate ⇌ D-Glucose 1-phosphate + Maltotetraose | cytosol | 2.4.1.1 | glgP [WP_000197731.1] or SAG0094_RS111875 | -
MLTP2: Maltodextrin phosphorylase (maltohexaose) | Maltohexaose + phosphate ⇌ D-Glucose 1-phosphate + maltopentaose | cytosol | 2.4.1.1 | glgP [WP_000197731.1] or SAG0094_RS111875 | -
MLTP3: Maltodextrin phosphorylase (maltoheptaose) | maltoheptaose + phosphate ⇌ D-Glucose 1-phosphate + Maltohexaose | cytosol | 2.4.1.1 | SAG0094_RS111875 or glgP [WP_000197731.1] | -
AMALT4: Amylomaltase (maltohexaose) | Maltose + Maltohexaose → D-glucose + maltoheptaose | cytosol | 2.4.1.25 | SAG0094_RS111880 | -
AMALT3: Amylomaltase (maltopentaose) | Maltose + maltopentaose → D-glucose + Maltohexaose | cytosol | 2.4.1.25 | SAG0094_RS111880 | -
AMALT2: Amylomaltase (maltotetraose) | Maltose + Maltotetraose → D-glucose + maltopentaose | cytosol | 2.4.1.25 | SAG0094_RS111880 | -
MALT6PH: maltose-6-phosphate hydrolase | H2O + Maltose 6-phosphate → D-Glucose 6-phosphate + D-glucose | cytosol | 3.2.1.122 | - | -
MLTG1: Maltodextrin Glucosidase (Maltotriose) | H2O + maltotriose → D-glucose + Maltose | cytosol | 3.2.1.20 | - | -
AMALT1: Amylomaltase (maltotriose) | Maltose + maltotriose → D-glucose + Maltotetraose | cytosol | 2.4.1.25 | SAG0094_RS111880 | -
MALTATr: maltose O-acetyltransferase | Acetyl-CoA + Maltose ⇌ Acetyl-maltose + CoA | cytosol | 2.3.1.79 | SAG0094_RS120070 | -
PULLe: pullulane hydrolysis by alpha-1,6 pullulanase and alpha-amylase | 399 H2O + pullulan (n=1200 repeat units, alpha-1,4 and alph-1,6 bounds) → 400 maltotriose | extracellular space | 3.2.1.41 | - | -
TRE6PH: trehalose-6-phosphate hydrolase | H2O + alpha,alpha-Trehalose 6-phosphate → D-Glucose 6-phosphate + D-glucose | cytosol | 3.2.1.93 | SAG0094_RS114700 | -

Genes: SAG0094_RS111880, WP_000820833.1, SAG0094_RS113265, WP_001062640.1, glgP, SAG0094_RS111875, SAG0094_RS113545, SAG0094_RS120070, SAG0094_RS115665, QOR44_RS01680, SAG0094_RS114700